One subsystem of P3_C8 (Mvgnu/glyclact), a genome-scale metabolic model of an organism or community that the file does not name: 3 reactions and 2 genes.
The model file names no subsystems; reactions are grouped by the subsystem or pathway that their identifiers have in BiGG, VMH, KEGG or MetaCyc, so a group may be only a fragment of its pathway.

- H+ + L-Phenylalanine => CO2 + Phenethylamine in the cytosol. L-Phenylalanine carboxy-lyase (EC 4.1.1.28, 4.1.1.53), encoded by BCBOFKEN_02869.
- H2O + O2 + Phenethylamine => Hydrogen peroxide + Ammonium + Phenylacetaldehyde in the cytosol. Phenethylamine oxidase (EC 1.4.3.21, 1.4.3.22, 1.4.3.4, 1.4.3.6), no gene assigned.
- O2 + Phenylpyruvate => 2-Hydroxyphenylacetate + CO2 in the cytosol. Phenylpyruvate:oxygen oxidoreductase (hydroxylating,decarboxylating) (EC 1.13.11.27), encoded by BCBOFKEN_05845.

Subsystem: Phenylalanine metabolism